GCF_964242285.1 (pascalaldo/bigg_models_data): Methionine Metabolism
Organism: an organism or community that the file does not name
19 reactions and 24 genes.
The model file names no subsystems; reactions are grouped by the subsystem or pathway that their identifiers have in BiGG, VMH, KEGG or MetaCyc, so a group may be only a fragment of its pathway.

1. Homoserine O trans acetylase, EC 2.3.1.31
   Acetyl-CoA + L-Homoserine -> O Acetyl L homoserine + CoA  (cytosol)
   Genes: CLOINNGCF_964242285_12215 or CLOINNGCF_964242285_12635
   Rhea 13701, 13702; KEGG R01776; MetaNetX MNXR100736

2. O acetylhomoserine  thiol  lyase, EC 2.5.1.49
   O Acetyl L homoserine + Methanethiol -> Acetate + H+ + L-Methionine  (cytosol)
   Genes: CLOINNGCF_964242285_12630 and CLOINNGCF_964242285_19285
   Rhea 10048, 10049; KEGG R00651; MetaNetX MNXR95634

3. Methionine adenosyltransferase, EC 2.5.1.6
   ATP + H2O + L-Methionine -> S-Adenosyl-L-methionine + Phosphate + Diphosphate  (cytosol)
   Genes: CLOINNGCF_964242285_02830 or CLOINNGCF_964242285_07720 or CLOINNGCF_964242285_15375
   Rhea 21080, 21081; KEGG R00177; MetaNetX MNXR101407

4. Homocysteine S-methyltransferase, EC 2.1.1.10
   S-Adenosyl-L-methionine + L-Homocysteine -> S-Adenosyl-L-homocysteine + H+ + L-Methionine  (cytosol)
   Genes: CLOINNGCF_964242285_16695 or CLOINNGCF_964242285_18950
   Rhea 21820, 21821; KEGG R00650; MetaNetX MNXR100577

5. S-adenosylhomocysteine nucleosidase, EC 3.2.2.9
   S-Adenosyl-L-homocysteine + H2O -> Adenine + S-Ribosyl-L-homocysteine  (cytosol)
   Genes: CLOINNGCF_964242285_00705 or CLOINNGCF_964242285_06460
   Rhea 17805, 17806; KEGG R00194; MetaNetX MNXR95625

6. S-ribosylhomocysteine cleavage enzyme, EC 4.4.1.21
   S-Ribosyl-L-homocysteine -> 4,5-dihydroxy-2,3-pentanedione + L-Homocysteine  (cytosol)
   Genes: CLOINNGCF_964242285_08930
   Rhea 17753, 17754; KEGG R01291; MetaNetX MNXR104026

7. 4,5-dihydroxy-2,3-pentanedione cyclization (spontaneous)
   4,5-dihydroxy-2,3-pentanedione -> (2R,4S)-2-methyl-2,4-dihydroxydihydrofuran-3-one  (cytosol)
   Genes: none (spontaneous)
   Rhea 35155, 35156; MetaNetX MNXR97442

8. (2R,4S)-2-methyl-2,3,3,4-tetrahydroxytetrahydrofuran synthesis (spontaneous)
   H2O + (2R,4S)-2-methyl-2,4-dihydroxydihydrofuran-3-one -> (2R,4S)-2-methyl-2,3,3,4-tetrahydroxytetrahydrofuran  (cytosol)
   Genes: none (spontaneous)
   Rhea 35159, 35160; MetaNetX MNXR101756

9. Adenosylhomocysteinase, EC 3.3.1.1
   S-Adenosyl-L-homocysteine + H2O <-> Adenosine + L-Homocysteine  (cytosol)
   Genes: CLOINNGCF_964242285_06460
   Rhea 21708, 21709; KEGG R00192; MetaNetX MNXR95492

10. Methionine synthase, EC 2.1.1.13
   5-Methyltetrahydrofolate + L-Homocysteine -> H+ + L-Methionine + 5,6,7,8-Tetrahydrofolate  (cytosol)
   Genes: CLOINNGCF_964242285_06230 or CLOINNGCF_964242285_16690 or CLOINNGCF_964242285_16695
   Rhea 11172, 11173; KEGG R00946; MetaNetX MNXR101481

11. Methionine oxidation (spontaneous)
   Hydrogen peroxide + L-Methionine -> H2O + L-Methionine Sulfoxide  (cytosol)
   Genes: none (spontaneous)
   MetaNetX MNXR101479

12. L-methionine-S-oxide reductase, EC 1.8.4.13, 1.8.4.14
   L-Methionine Sulfoxide + Reduced thioredoxin -> H2O + L-Methionine + Oxidized thioredoxin  (cytosol)
   Genes: CLOINNGCF_964242285_05985 or CLOINNGCF_964242285_08440 or CLOINNGCF_964242285_14555 or CLOINNGCF_964242285_16990 or (CLOINNGCF_964242285_05985 and CLOINNGCF_964242285_08440) or (CLOINNGCF_964242285_05985 and CLOINNGCF_964242285_09285) or (CLOINNGCF_964242285_05985 and CLOINNGCF_964242285_14555) or (CLOINNGCF_964242285_08440 and CLOINNGCF_964242285_16990) or (CLOINNGCF_964242285_09285 and CLOINNGCF_964242285_16990)
   KEGG R02025; MetaNetX MNXR101484

13. Methionine oxidation 2 (spontaneous)
   Hydrogen peroxide + L-Methionine -> H2O + L-methionine-R-sulfoxide  (cytosol)
   Genes: none (spontaneous)
   MetaNetX MNXR138590

14. L-methionine-R-sulfoxide reductase, EC 1.8.4.14
   L-methionine-R-sulfoxide + Reduced thioredoxin -> H2O + L-Methionine + Oxidized thioredoxin  (cytosol)
   Genes: CLOINNGCF_964242285_05985 or CLOINNGCF_964242285_08440 or CLOINNGCF_964242285_14555 or CLOINNGCF_964242285_16990 or (CLOINNGCF_964242285_05985 and CLOINNGCF_964242285_08440) or (CLOINNGCF_964242285_05985 and CLOINNGCF_964242285_09285) or (CLOINNGCF_964242285_08440 and CLOINNGCF_964242285_16990) or (CLOINNGCF_964242285_09285 and CLOINNGCF_964242285_16990)
   KEGG R07608; MetaNetX MNXR138594

15. O-succinylhomoserine lyase (H2S), EC 2.5.1.-, 2.5.1.48
   Hydrogen sulfide + O-Succinyl-L-homoserine <-> H+ + L-Homocysteine + Succinate  (cytosol)
   Genes: CLOINNGCF_964242285_12215
   Rhea 27826, 27827; KEGG R01288; MetaNetX MNXR104382

16. O acetylhomoserine  thiol  lyase, EC 2.5.1.49
   O Acetyl L homoserine + Hydrogen sulfide -> Acetate + H+ + L-Homocysteine  (cytosol)
   Genes: CLOINNGCF_964242285_12215 or CLOINNGCF_964242285_12630
   Rhea 27822, 27823; KEGG R01287; MetaNetX MNXR95631

17. Homoserine O-succinyltransferase, EC 2.3.1.46
   L-Homoserine + Succinyl-CoA -> CoA + O-Succinyl-L-homoserine  (cytosol)
   Genes: CLOINNGCF_964242285_12635
   Rhea 22008, 22009; KEGG R01777; MetaNetX MNXR100741

18. O-succinylhomoserine lyase (L-cysteine), EC 2.5.1.48
   L-Cysteine + O-Succinyl-L-homoserine -> L-Cystathionine + H+ + Succinate  (cytosol)
   Genes: CLOINNGCF_964242285_12215 or CLOINNGCF_964242285_12630
   Rhea 20397, 20398; KEGG R03260; MetaNetX MNXR104380

19. Cystathionine b-lyase, EC 4.4.1.8
   L-Cystathionine + H2O -> L-Homocysteine + Ammonium + Pyruvate  (cytosol)
   Genes: CLOINNGCF_964242285_00240 or CLOINNGCF_964242285_02880 or CLOINNGCF_964242285_06025 or CLOINNGCF_964242285_17625 or CLOINNGCF_964242285_18895
   Rhea 13965, 13966; KEGG R01286; MetaNetX MNXR96469